O-Antigen repeat unit biosynthesis - Psychrobacillus sp. INOP01
KEGG pathway psyb00542
Organism: Psychrobacillus sp. INOP01 (Prokaryotes > Bacteria > Bacilli > Psychrobacillus)
Derived from the reference map by orthology, which does not show that the pathway is active here.
Class: Metabolism > Glycan biosynthesis and metabolism

Genes:
* KD050_15960: undecaprenyl/decaprenyl-phosphate alpha-N-acetylglucosaminyl 1-phosphate transferase [K02851; EC 2.7.8.33, 2.7.8.35]
